One subsystem of AGORA2 Enterococcus faecalis B1921, a genome-scale metabolic model of Enterococcus faecalis B1921, version 2.01: 4 reactions and 4 genes.

reaction | equation | compartment | EC | gene rule | PMID
Alanyl Aminopeptidase (Cys-Gly) | L-cysteinylglycine + H2O => L-cysteine + Glycine | cytosol | 3.4.11.1, 3.4.11.2, 3.4.11.23, 3.4.13.-, 3.4.13.18 | SO7_RS13100 or SO7_RS07970 | -
Gamma-Glutamylcysteine Synthetase | ATP + L-cysteine + L-glutamate => ADP + gamma-L-Glutamyl-L-cysteine + H+ + phosphate | cytosol | 6.3.2.2 | SO7_RS16725 | -
Glutathione Synthetase | ATP + gamma-L-Glutamyl-L-cysteine + Glycine => ADP + Reduced glutathione + H+ + phosphate | cytosol | 6.3.2.3 | SO7_RS16725 | -
glutathione disulfide reductase | 2 Reduced glutathione + NADP+ <=> Oxidized glutathione + H+ + NADPH | cytosol | 1.8.1.7 | SO7_RS17500 | -

Genes: SO7_RS13100, SO7_RS07970, SO7_RS16725, SO7_RS17500

Subsystem: Glutathione metabolism